SRR9206088.asm1 (Gibbons-Lab/2021_microbiome_course_data): Alternate Carbon Metabolism
Organism: an organism or community that the file does not name
90 reactions and 75 genes.
The model file names no subsystems; reactions are grouped by the subsystem or pathway that their identifiers have in BiGG, VMH, KEGG or MetaCyc, so a group may be only a fragment of its pathway.

reaction | equation | compartment | EC | gene rule | PMID
1,3-propanediol dehydrogenase | 3-Hydroxypropanal + H+ + NADPH <-> 1,3-Propanediol + NADP+ | cytosol | - | k141_17_53 | -
Alpha-amylase | 1,4-alpha-D-glucan -> Maltohexaose | cytosol | - | k141_55_423 | -
Amylomaltase (maltohexaose) | Maltose + Maltohexaose -> D-Glucose + Maltoheptaose | cytosol | 2.4.1.25 | k141_17_20 | -
Maltodextrin glucosidase (maltoheptaose) | H2O + Maltoheptaose -> D-Glucose + Maltohexaose | cytosol | 3.2.1.20 | k141_17_10 | -
Maltodextrin glucosidase (maltohexaose) | H2O + Maltohexaose -> D-Glucose + Maltopentaose | cytosol | 3.2.1.20 | k141_17_10 | -
Amylomaltase (maltopentaose) | Maltose + Maltopentaose -> D-Glucose + Maltohexaose | cytosol | 2.4.1.25 | k141_17_20 | -
Maltodextrin glucosidase (maltopentaose) | H2O + Maltopentaose -> D-Glucose + Maltotetraose | cytosol | 3.2.1.20, 3.2.1.74 | k141_17_10 | -
Amylomaltase (maltotetraose) | Maltose + Maltotetraose -> D-Glucose + Maltopentaose | cytosol | 2.4.1.25 | k141_17_20 | -
Maltodextrin glucosidase (maltotetraose) | H2O + Maltotetraose -> D-Glucose + Maltotriose | cytosol | - | k141_17_10 | -
Amylomaltase (maltotriose) | Maltose + Maltotriose -> D-Glucose + Maltotetraose | cytosol | 2.4.1.25 | k141_17_20 | -
Maltodextrin glucosidase (maltotriose) | H2O + Maltotriose -> D-Glucose + Maltose | cytosol | 3.2.1.20 | k141_17_10 or k141_55_138 | -
Maltose trehalose isomerase | Trehalose <-> Maltose | cytosol | 5.4.99.16 | k141_17_12 | -
N-acetylmuramate 6-phosphate hydrolase | N-acetylmuramate 6-phosphate + H2O -> N-Acetyl-D-glucosamine 6-phosphate + D-Lactate | cytosol | 4.2.1.126 | k141_17_59 | -
N-acetylmannosamine 6-phosphate epimerase | N-Acetyl-D-mannosamine 6-phosphate <-> N-Acetyl-D-glucosamine 6-phosphate | cytosol | 5.1.3.9 | - | -
Alcohol dehydrogenase (methanol) | Methanol + NAD+ <-> Formaldehyde + H+ + NADH | cytosol | 1.1.1.244 | k141_21_69 or k141_55_212 | -
Alcohol dehydrogenase (glycerol) | D-Glyceraldehyde + H+ + NADH <-> Glycerol + NAD+ | cytosol | 1.1.1.21, 1.1.1.72 | k141_23_75 or k141_55_212 | -
Glycerol kinase | ATP + Glycerol -> ADP + Glycerol 3-phosphate + H+ | cytosol | 2.7.1.30 | k141_62_76 | -
Glycerol-3-phosphate dehydrogenase (NADP) | Glycerol 3-phosphate + NADP+ <-> Dihydroxyacetone phosphate + H+ + NADPH | cytosol | 1.1.1.94 | k141_23_208 | -
Alkaline phosphatase | Dihydroxyacetone phosphate + H2O -> Dihydroxyacetone + Phosphate | cytosol | 3.1.3.1, 3.1.3.2 | k141_21_44 or k141_34_8 or k141_44_20 | -
Dihydroxyacetone phosphotransferase | Dihydroxyacetone + Phosphoenolpyruvate -> Dihydroxyacetone phosphate + Pyruvate | cytosol | 2.7.1.121 | k141_58_62 or (k141_58_61 and k141_58_62) | -
Rhamnulose-1-phosphate aldolase | L-Rhamnulose 1-phosphate <-> Dihydroxyacetone phosphate + L-Lactaldehyde | cytosol | 4.1.2.19 | k141_55_210 or k141_55_214 | -
Tagatose-bisphosphate aldolase | D-Tagatose 1,6-biphosphate <-> Dihydroxyacetone phosphate + Glyceraldehyde 3-phosphate | cytosol | 4.1.2.40 | k141_36_338 | -
Lacaldehyde reductase (S-propane-1,2-diol forming) | H+ + L-Lactaldehyde + NADH <-> (S)-Propane-1,2-diol + NAD+ | cytosol | 1.1.1.77 | k141_55_212 | -
Propanediol dehydratase | (S)-Propane-1,2-diol -> H2O + Propanal | cytosol | 4.2.1.28 | - | -
Aldehyde dehydrogenase (propanal, NADP) | H2O + NADP+ + Propanal -> 2 H+ + NADPH + Propionate (n-C3:0) | cytosol | - | k141_17_53 | -
Acetate-CoA ligase (ADP-forming) | ATP + CoA + Propionate (n-C3:0) -> ADP + Phosphate + Propanoyl-CoA | cytosol | 6.2.1.13 | k141_23_161 | -
Propanoyl-CoA: succinate CoA-transferase | Propanoyl-CoA + Succinate -> Propionate (n-C3:0) + Succinyl-CoA | cytosol | 2.8.3.1 | k141_36_76 | -
Propionate kinase | ADP + Propanoyl phosphate <-> ATP + Propionate (n-C3:0) | cytosol | 2.7.2.15 | k141_8_61 | -
Methylmalonyl-CoA mutase | Succinyl-CoA -> (S)-Methylmalonyl-CoA | cytosol | - | k141_17_54 | -
Methylmalonyl-CoA decarboxylase | H+ + (S)-Methylmalonyl-CoA -> CO2 + Propanoyl-CoA | cytosol | 4.1.1.41, 4.1.1.9 | k141_44_104 | -
Phosphate acetyltransferase | Phosphate + Propanoyl-CoA -> CoA + Propanoyl phosphate | cytosol | 2.3.1.222, 2.3.1.8 | k141_17_127 | -
Methylmalonyl-CoA epimerase | (R)-Methylmalonyl-CoA <-> (S)-Methylmalonyl-CoA | cytosol | 5.1.99.1 | k141_44_105 | -
Methylmalonyl-CoA mutase | Succinyl-CoA -> (R)-Methylmalonyl-CoA | cytosol | 5.4.99.2 | k141_17_54 or (k141_17_54 and k141_17_55) | -
3-oxoacid CoA-transferase (Succinyl-CoA: 3-methylbutanoate) | 3-Methylbutanoic acid + Succinyl-CoA <-> Isovaleryl-CoA + Succinate | cytosol | - | k141_36_76 or k141_41_4 | -
Alcohol dehydrogenase (butanol) | Butanol + NAD+ <-> Butanal + H+ + NADH | cytosol | 1.1.1.- | k141_55_212 | -
Aldehyde dehydrogenase (butanal, NAD) | Butanal + H2O + NAD+ -> Butyrate (n-C4:0) + 2 H+ + NADH | cytosol | - | - | -
Acetyl-CoA:butyrate-CoA transferase | Acetyl-CoA + Butyrate (n-C4:0) -> Acetate + Butanoyl-CoA | cytosol | 2.8.3.8 | - | -
N-acetyl-D-mannosamine kinase | N-Acetyl-D-mannosamine + ATP -> N-Acetyl-D-mannosamine 6-phosphate + ADP + H+ | cytosol | 2.7.1.60 | k141_22_203 | -
L-arabinose isomerase | L-Arabinose <-> L-Ribulose | cytosol | 5.3.1.4, 5.3.1.5 | - | -
L-ribulokinase (L-ribulose) | ATP + L-Ribulose -> ADP + H+ + L-Ribulose 5-phosphate | cytosol | 2.7.1.16 | k141_62_148 | -
L-ribulose-phosphate 4-epimerase | L-Ribulose 5-phosphate <-> D-Xylulose 5-phosphate | cytosol | 5.1.3.4 | k141_17_150 | -
6-phospho-beta-glucosidase | 6-Phospho-beta-D-glucosyl-(1,4)-D-glucose + H2O -> D-Glucose 6-phosphate + D-Glucose | cytosol | - | - | -
Phosphoglucomutase | D-Glucose 1-phosphate <-> D-Glucose 6-phosphate | cytosol | 5.4.2.2, 5.4.2.5, 5.4.2.8 | k141_44_20 or k141_44_61 or k141_62_188 or k141_62_22 | -
3,5-cyclic-nucleotide phosphodiesterase | Cyclic diguanosine monophosphate + H2O -> 5-Phosphoguanylyl(3->5)guanosine + H+ | cytosol | - | k141_22_194 or k141_22_202 or k141_22_54 or k141_22_67 | -
D(-)-tartrate dehydratase | D-tartrate -> H2O + Oxaloacetate | cytosol | 4.2.1.81 | k141_36_337 | -
D-fructose 1-phosphate phosphatase | D-Fructose 1-phosphate + H2O -> D-Fructose + Phosphate | cytosol | - | k141_44_20 | -
Hexokinase (D-fructose:ATP) | ATP + D-Fructose -> ADP + D-Fructose 6-phosphate + H+ | cytosol | 2.7.1.1, 2.7.1.4 | k141_22_118 or k141_22_203 or k141_22_227 or k141_23_107 | -
D-fructose 6-phosphate phosphatase | D-Fructose 6-phosphate + H2O -> D-Fructose + Phosphate | cytosol | - | k141_44_20 | -
Mannitol-1-phosphate 5-dehydrogenase | D-Mannitol 1-phosphate + NAD+ <-> D-Fructose 6-phosphate + H+ + NADH | cytosol | 1.1.1.17 | k141_62_15 | -
Mannose-6-phosphate isomerase | D-Mannose 6-phosphate <-> D-Fructose 6-phosphate | cytosol | 5.3.1.8 | k141_17_24 or k141_21_99 | -
Sorbitol-6-phosphate dehydrogenase | NAD+ + D-Sorbitol 6-phosphate <-> D-Fructose 6-phosphate + H+ + NADH | cytosol | 1.1.1.140 | - | -
Beta-fructofuranosidase | H2O + Sucrose 6-phosphate -> D-Fructose + D-Glucose 6-phosphate | cytosol | 3.2.1.26 | - | -
Fructose-1-phosphate kinase | ATP + D-Fructose 1-phosphate -> ADP + D-Fructose 1,6-bisphosphate + H+ | cytosol | 2.7.1.56 | k141_22_227 | -
Glucosamine-6-phosphate deaminase | D-Glucosamine 6-phosphate + H2O -> D-Fructose 6-phosphate + Ammonium | cytosol | 3.5.99.6 | k141_21_102 or k141_21_103 | -
Aldose-1-epimerase | Beta D-Galactose -> D-Galactose | periplasm | 5.1.3.3 | k141_41_22 | -
A-galactosidase (melibiose) | H2O + Melibiose -> D-Galactose + D-Glucose | cytosol | 3.2.1.22 | k141_55_242 | -
Galactokinase | ATP + D-Galactose <-> ADP + Alpha-D-Galactose 1-phosphate + H+ | cytosol | 2.7.1.6 | k141_17_161 | -
UDPglucose--hexose-1-phosphate uridylyltransferase | Alpha-D-Galactose 1-phosphate + UDPglucose <-> D-Glucose 1-phosphate + UDPgalactose | cytosol | 2.7.7.12 | - | -
UDPglucose 4-epimerase | UDPglucose <-> UDPgalactose | cytosol | 5.1.3.2 | k141_22_51 or k141_55_338 or k141_55_69 | -
Galactitol-1-phosphate dehydrogenase | Galactitol 1-phosphate + NAD+ <-> H+ + NADH + D-Tagatose 6-phosphate | cytosol | 1.1.1.251 | - | -
Phosphofructokinase | ATP + D-Tagatose 6-phosphate -> ADP + H+ + D-Tagatose 1,6-biphosphate | cytosol | 2.7.1.11, 2.7.1.144, 2.7.1.56 | k141_23_106 or k141_44_144 | -
Hexokinase (D-mannose:ATP) | ATP + D-Mannose -> ADP + H+ + D-Mannose 6-phosphate | cytosol | 2.7.1.1, 2.7.1.7 | - | -
Phosphomannomutase | D-Mannose 1-phosphate <-> D-Mannose 6-phosphate | cytosol | 5.4.2.8 | k141_62_188 or k141_62_22 | -
Hydroxypyruvate isomerase | Hydroxypyruvate <-> 2-Hydroxy-3-oxopropanoate | cytosol | 5.3.1.22 | - | -
Tartronate semialdehyde reductase | 2-Hydroxy-3-oxopropanoate + H+ + NADH <-> (R)-Glycerate + NAD+ | cytosol | 1.1.1.60 | - | -
Hydroxypyruvate reductase (NADH) | H+ + Hydroxypyruvate + NADH -> (R)-Glycerate + NAD+ | cytosol | 1.1.1.26, 1.1.1.29, 1.1.1.81 | k141_23_170 or k141_36_227 or k141_44_55 or k141_62_117 | -
Hydroxypyruvate reductase (NADPH) | H+ + Hydroxypyruvate + NADPH -> (R)-Glycerate + NADP+ | cytosol | 1.1.1.79, 1.1.1.81 | k141_62_117 | -
B-galactosidase | H2O + Lactose -> D-Galactose + D-Glucose | cytosol | 3.2.1.108, 3.2.1.23 | k141_51_9 or k141_55_145 | -
B-galactosidase | H2O + Lactose -> D-Galactose + D-Glucose | periplasm | 3.2.1.108, 3.2.1.23 | k141_22_255 or k141_51_10 | -
Lyxose isomerase | L-Lyxose -> L-Xylulose | cytosol | 5.3.1.- | k141_55_211 | -
L-xylulokinase | ATP + L-Xylulose -> ADP + H+ + L-Xylulose 5-phosphate | cytosol | 2.7.1.53 | k141_62_148 | -
L-xylulose 5-phosphate 3-epimerase | L-Xylulose 5-phosphate -> L-Ribulose 5-phosphate | cytosol | 5.-.-.-, 5.1.3.22 | - | -
2-Oxobutanoate formate lyase | 2-Oxobutanoate + CoA -> Formate + Propanoyl-CoA | cytosol | 2.3.1.54 | k141_22_236 or k141_41_17 or k141_41_18 or (k141_22_235 and k141_22_236) or (k141_22_235 and k141_41_18) or (k141_41_17 and k141_41_18) | -
Propane-1,2-diol:NADP+ 1-oxidoreductase | H+ + D-Lactaldehyde + NADPH -> (R)-Propane-1,2-diol + NADP+ | cytosol | 1.1.1 | k141_55_96 or k141_62_114 | -
Phosphopentomutase | Alpha-D-Ribose 1-phosphate <-> Alpha-D-Ribose 5-phosphate | cytosol | 5.4.2.2, 5.4.2.7 | k141_62_188 or k141_62_22 | -
Phosphopentomutase 2 (deoxyribose) | 2-Deoxy-D-ribose 1-phosphate <-> 2-Deoxy-D-ribose 5-phosphate | cytosol | 5.4.2.7 | - | -
Deoxyribose-phosphate aldolase | 2-Deoxy-D-ribose 5-phosphate -> Acetaldehyde + Glyceraldehyde 3-phosphate | cytosol | 4.1.2.4 | k141_22_137 | -
Aldehyde dehydrogenase (acetaldehyde, NADP) | Acetaldehyde + H2O + NADP+ -> Acetate + 2 H+ + NADPH | cytosol | 1.2.1.-, 1.2.1.4, 1.2.1.5 | k141_17_53 | -
L-rhamnose isomerase | L-Rhamnose <-> L-Rhamnulose | cytosol | 5.3.1.14 | k141_55_211 | -
Rhamnulokinase | ATP + L-Rhamnulose -> ADP + H+ + L-Rhamnulose 1-phosphate | cytosol | 2.7.1.5 | k141_55_210 | -
Ribulose-5-Phosphate Phosphatase | H2O + D-Ribulose 5-phosphate -> Phosphate + D-Ribulose | cytosol | - | k141_44_20 | -
Sucrose hydrolyzing enzyme | H2O + Sucrose -> D-Fructose + D-Glucose | cytosol | 2.4.1.10, 2.4.1.4, 2.4.1.9, 3.2.1.10, 3.2.1.20, 3.2.1.26, 3.2.1.48 | k141_17_10 or k141_17_11 | -
Trehalose-6-phosphate hydrolase | H2O + Alpha,alpha'-Trehalose 6-phosphate -> D-Glucose 6-phosphate + D-Glucose | cytosol | 3.2.1.122, 3.2.1.93 | k141_17_10 or k141_17_12 | -
Trehalose-phosphatase | H2O + Alpha,alpha'-Trehalose 6-phosphate -> Phosphate + Trehalose | cytosol | 3.1.3.12 | k141_8_61 | -
Acyl-CoA dehydrogenase (pentanoyl-CoA) | FAD + Pentanoyl-CoA <-> FADH2 + Pent-2-enoyl-CoA | cytosol | - | k141_44_154 | -
Xylulokinase | ATP + D-Xylulose -> ADP + H+ + D-Xylulose 5-phosphate | cytosol | 2.7.1.17 | k141_62_148 | -
Gluconokinase | ATP + D-Gluconate -> 6-Phospho-D-gluconate + ADP + H+ | cytosol | 2.7.1.12 | k141_62_148 | -
Phosphogluconate phosphatase | 6-Phospho-D-gluconate + H2O -> D-Gluconate + Phosphate | cytosol | - | k141_44_20 | -
Phenylacetate-CoA ligase | ATP + CoA + Phenylacetic acid -> AMP + Phenylacetyl-CoA + Diphosphate | cytosol | 6.2.1.30 | k141_55_155 | -
Phenylacetyl-CoA thioesterase | H2O + Phenylacetyl-CoA -> CoA + H+ + Phenylacetic acid | cytosol | - | - | -